A KEGG organism pathway
Organism: Dehalobacter restrictus (Prokaryotes > Bacteria > Clostridia > Dehalobacter)
Projected from a reference pathway through KEGG orthologs, so not all of it need apply to this organism.

Reaction sequence 1:
1. Acetyl-[acyl-carrier protein] + Malonyl-[acyl-carrier protein] => Acetoacetyl-[acp]. Acetyl-[acyl-carrier protein] + Malonyl-[acyl-carrier protein] <=> Acetoacetyl-[acp] + CO2 + Acyl-carrier protein (R04355, EC 2.3.1.179). Catalysed by 3-oxoacyl-[acyl-carrier-protein] synthase II: DEHRE_13360.
2. Acetoacetyl-[acp] => (3R)-3-Hydroxybutanoyl-[acyl-carrier protein]. (3R)-3-Hydroxybutanoyl-[acyl-carrier protein] + NADP+ <=> Acetoacetyl-[acp] + NADPH + H+ (R04533, EC 1.1.1.100). Catalysed by 3-oxoacyl-[acyl-carrier protein] reductase: DEHRE_13365.
3. (3R)-3-Hydroxybutanoyl-[acyl-carrier protein] => But-2-enoyl-[acyl-carrier protein]. (3R)-3-Hydroxybutanoyl-[acyl-carrier protein] <=> But-2-enoyl-[acyl-carrier protein] + H2O (R04428, EC 4.2.1.59). Catalysed by 3-hydroxyacyl-[acyl-carrier-protein] dehydratase: DEHRE_13350.
4. But-2-enoyl-[acyl-carrier protein] => Butyryl-[acp]. Butyryl-[acp] + NAD+ <=> But-2-enoyl-[acyl-carrier protein] + NADH + H+ (R04429, EC 1.3.1.9). Catalysed by enoyl-[acyl-carrier protein] reductase II: DEHRE_13375.
5. Butyryl-[acp] + Malonyl-[acyl-carrier protein] => 3-Oxohexanoyl-[acp]. Butyryl-[acp] + Malonyl-[acyl-carrier protein] <=> 3-Oxohexanoyl-[acp] + CO2 + Acyl-carrier protein (R04952, EC 2.3.1.179). Catalysed by 3-oxoacyl-[acyl-carrier-protein] synthase II: DEHRE_13360.
6. 3-Oxohexanoyl-[acp] => (3R)-3-Hydroxyhexanoyl-[acyl-carrier protein]. (3R)-3-Hydroxyhexanoyl-[acyl-carrier protein] + NADP+ <=> 3-Oxohexanoyl-[acp] + NADPH + H+ (R04953, EC 1.1.1.100). Catalysed by 3-oxoacyl-[acyl-carrier protein] reductase: DEHRE_13365.
7. (3R)-3-Hydroxyhexanoyl-[acyl-carrier protein] => trans-Hex-2-enoyl-[acp]. (3R)-3-Hydroxyhexanoyl-[acyl-carrier protein] <=> trans-Hex-2-enoyl-[acp] + H2O (R04954, EC 4.2.1.59). Catalysed by 3-hydroxyacyl-[acyl-carrier-protein] dehydratase: DEHRE_13350.
8. trans-Hex-2-enoyl-[acp] => Hexanoyl-[acp]. Hexanoyl-[acp] + NAD+ <=> trans-Hex-2-enoyl-[acp] + NADH + H+ (R04955, EC 1.3.1.9). Catalysed by enoyl-[acyl-carrier protein] reductase II: DEHRE_13375.
9. Hexanoyl-[acp] + Malonyl-[acyl-carrier protein] => 3-Oxooctanoyl-[acp]. Hexanoyl-[acp] + Malonyl-[acyl-carrier protein] <=> 3-Oxooctanoyl-[acp] + CO2 + Acyl-carrier protein (R04957, EC 2.3.1.179). Catalysed by 3-oxoacyl-[acyl-carrier-protein] synthase II: DEHRE_13360.
10. 3-Oxooctanoyl-[acp] => (3R)-3-Hydroxyoctanoyl-[acyl-carrier protein]. (3R)-3-Hydroxyoctanoyl-[acyl-carrier protein] + NADP+ <=> 3-Oxooctanoyl-[acp] + NADPH + H+ (R04536, EC 1.1.1.100). Catalysed by 3-oxoacyl-[acyl-carrier protein] reductase: DEHRE_13365.
11. (3R)-3-Hydroxyoctanoyl-[acyl-carrier protein] => trans-Oct-2-enoyl-[acp]. (3R)-3-Hydroxyoctanoyl-[acyl-carrier protein] <=> trans-Oct-2-enoyl-[acp] + H2O (R04537, EC 4.2.1.59). Catalysed by 3-hydroxyacyl-[acyl-carrier-protein] dehydratase: DEHRE_13350.
12. trans-Oct-2-enoyl-[acp] => Octanoyl-[acp]. Octanoyl-[acp] + NAD+ <=> trans-Oct-2-enoyl-[acp] + NADH + H+ (R04958, EC 1.3.1.9). Catalysed by enoyl-[acyl-carrier protein] reductase II: DEHRE_13375.
13. Octanoyl-[acp] + Malonyl-[acyl-carrier protein] => 3-Oxodecanoyl-[acp]. Octanoyl-[acp] + Malonyl-[acyl-carrier protein] <=> 3-Oxodecanoyl-[acp] + CO2 + Acyl-carrier protein (R04960, EC 2.3.1.179). Catalysed by 3-oxoacyl-[acyl-carrier-protein] synthase II: DEHRE_13360.
14. 3-Oxodecanoyl-[acp] => (3R)-3-Hydroxydecanoyl-[acyl-carrier protein]. (3R)-3-Hydroxydecanoyl-[acyl-carrier protein] + NADP+ <=> 3-Oxodecanoyl-[acp] + NADPH (R04534, EC 1.1.1.100). Catalysed by 3-oxoacyl-[acyl-carrier protein] reductase: DEHRE_13365.
15. (3R)-3-Hydroxydecanoyl-[acyl-carrier protein] => trans-Dec-2-enoyl-[acp]. (3R)-3-Hydroxydecanoyl-[acyl-carrier protein] <=> trans-Dec-2-enoyl-[acp] + H2O (R04535, EC 4.2.1.59). Catalysed by 3-hydroxyacyl-[acyl-carrier-protein] dehydratase: DEHRE_13350.
16. trans-Dec-2-enoyl-[acp] => Decanoyl-[acp]. Decanoyl-[acp] + NAD+ <=> trans-Dec-2-enoyl-[acp] + NADH + H+ (R04961, EC 1.3.1.9). Catalysed by enoyl-[acyl-carrier protein] reductase II: DEHRE_13375.
17. Decanoyl-[acp] + Malonyl-[acyl-carrier protein] => 3-Oxododecanoyl-[acp]. Decanoyl-[acp] + Malonyl-[acyl-carrier protein] <=> 3-Oxododecanoyl-[acp] + CO2 + Acyl-carrier protein (R04963, EC 2.3.1.179). Catalysed by 3-oxoacyl-[acyl-carrier-protein] synthase II: DEHRE_13360.
18. 3-Oxododecanoyl-[acp] => (3R)-3-Hydroxydodecanoyl-[acyl-carrier protein]. (3R)-3-Hydroxydodecanoyl-[acyl-carrier protein] + NADP+ <=> 3-Oxododecanoyl-[acp] + NADPH + H+ (R04964, EC 1.1.1.100). Catalysed by 3-oxoacyl-[acyl-carrier protein] reductase: DEHRE_13365.
19. (3R)-3-Hydroxydodecanoyl-[acyl-carrier protein] => trans-Dodec-2-enoyl-[acp]. (3R)-3-Hydroxydodecanoyl-[acyl-carrier protein] <=> trans-Dodec-2-enoyl-[acp] + H2O (R04965, EC 4.2.1.59). Catalysed by 3-hydroxyacyl-[acyl-carrier-protein] dehydratase: DEHRE_13350.
20. trans-Dodec-2-enoyl-[acp] => Dodecanoyl-[acyl-carrier protein]. Dodecanoyl-[acyl-carrier protein] + NAD+ <=> trans-Dodec-2-enoyl-[acp] + NADH + H+ (R04724, EC 1.3.1.9). Catalysed by enoyl-[acyl-carrier protein] reductase II: DEHRE_13375.
21. Dodecanoyl-[acyl-carrier protein] + Malonyl-[acyl-carrier protein] => 3-Oxotetradecanoyl-[acp]. Dodecanoyl-[acyl-carrier protein] + Malonyl-[acyl-carrier protein] <=> 3-Oxotetradecanoyl-[acp] + CO2 + Acyl-carrier protein (R04726, EC 2.3.1.179). Catalysed by 3-oxoacyl-[acyl-carrier-protein] synthase II: DEHRE_13360.
22. 3-Oxotetradecanoyl-[acp] => (3R)-3-Hydroxytetradecanoyl-[acyl-carrier protein]. (3R)-3-Hydroxytetradecanoyl-[acyl-carrier protein] + NADP+ <=> 3-Oxotetradecanoyl-[acp] + NADPH + H+ (R04566, EC 1.1.1.100). Catalysed by 3-oxoacyl-[acyl-carrier protein] reductase: DEHRE_13365.
23. (3R)-3-Hydroxytetradecanoyl-[acyl-carrier protein] => trans-Tetradec-2-enoyl-[acp]. (3R)-3-Hydroxytetradecanoyl-[acyl-carrier protein] <=> trans-Tetradec-2-enoyl-[acp] + H2O (R04568, EC 4.2.1.59). Catalysed by 3-hydroxyacyl-[acyl-carrier-protein] dehydratase: DEHRE_13350.
24. trans-Tetradec-2-enoyl-[acp] => Tetradecanoyl-[acp]. Tetradecanoyl-[acp] + NAD+ <=> trans-Tetradec-2-enoyl-[acp] + NADH + H+ (R04966, EC 1.3.1.9). Catalysed by enoyl-[acyl-carrier protein] reductase II: DEHRE_13375.
25. Tetradecanoyl-[acp] + Malonyl-[acyl-carrier protein] => 3-Oxohexadecanoyl-[acp]. Tetradecanoyl-[acp] + Malonyl-[acyl-carrier protein] <=> 3-Oxohexadecanoyl-[acp] + CO2 + Acyl-carrier protein (R04968, EC 2.3.1.179). Catalysed by 3-oxoacyl-[acyl-carrier-protein] synthase II: DEHRE_13360.
26. 3-Oxohexadecanoyl-[acp] => (3R)-3-Hydroxypalmitoyl-[acyl-carrier protein]. (3R)-3-Hydroxypalmitoyl-[acyl-carrier protein] + NADP+ <=> 3-Oxohexadecanoyl-[acp] + NADPH + H+ (R04543, EC 1.1.1.100). Catalysed by 3-oxoacyl-[acyl-carrier protein] reductase: DEHRE_13365.
27. (3R)-3-Hydroxypalmitoyl-[acyl-carrier protein] => trans-Hexadec-2-enoyl-[acp]. (3R)-3-Hydroxypalmitoyl-[acyl-carrier protein] <=> trans-Hexadec-2-enoyl-[acp] + H2O (R04544, EC 4.2.1.59). Catalysed by 3-hydroxyacyl-[acyl-carrier-protein] dehydratase: DEHRE_13350.
28. trans-Hexadec-2-enoyl-[acp] => Hexadecanoyl-[acp]. Hexadecanoyl-[acp] + NAD+ <=> trans-Hexadec-2-enoyl-[acp] + NADH + H+ (R04969, EC 1.3.1.9). Catalysed by enoyl-[acyl-carrier protein] reductase II: DEHRE_13375.

Reaction sequence 2 (genes listed for only part of it):
1. Acetyl-CoA => Malonyl-CoA. ATP + Acetyl-CoA + HCO3- <=> ADP + Orthophosphate + Malonyl-CoA (R00742, EC 6.4.1.2). Catalysed by acetyl-CoA carboxylase, biotin carboxylase subunit: DEHRE_13345; acetyl-CoA carboxylase carboxyl transferase subunit alpha: DEHRE_13335; acetyl-CoA carboxylase carboxyl transferase subunit beta: DEHRE_13340; acetyl-CoA carboxylase biotin carboxyl carrier protein: DEHRE_13355.
2. Malonyl-CoA => Malonyl-[acyl-carrier protein]. Malonyl-CoA + Acyl-carrier protein <=> CoA + Malonyl-[acyl-carrier protein] (R01626, EC 2.3.1.39). Catalysed by [acyl-carrier-protein] S-malonyltransferase: DEHRE_13370.
3. From the substrate of step 1: Acetyl-CoA => Acetyl-[acyl-carrier protein]. Reaction R01624. No gene is listed for this step.
4. Acetyl-[acyl-carrier protein] + Malonyl-[acyl-carrier protein] => Acetoacetyl-[acp]. Reaction R04355 (DEHRE_13360), as in step 1 of reaction sequence 1.
- Alternative to steps 3-4: Acetyl-CoA + Malonyl-[acyl-carrier protein] => Acetoacetyl-[acp]. Acetyl-CoA + Malonyl-[acyl-carrier protein] <=> Acetoacetyl-[acp] + CoA + CO2 (R10707, EC 2.3.1.180). Catalysed by 3-oxoacyl-[acyl-carrier-protein] synthase III: DEHRE_13385.

Further reactions:
- Hexadecanoic acid => Palmitoyl-CoA. ATP + Hexadecanoic acid + CoA <=> AMP + Palmitoyl-CoA + Diphosphate (R01280, EC 6.2.1.3). Catalysed by long-chain-fatty-acid---CoA ligase: DEHRE_07615.
- Hexadecanoyl-[acp] => 3-Oxostearoyl-[acp]. Hexadecanoyl-[acp] + Malonyl-[acyl-carrier protein] <=> 3-Oxostearoyl-[acp] + Acyl-carrier protein + CO2 (R07762, EC 2.3.1.179). Catalysed by 3-oxoacyl-[acyl-carrier-protein] synthase II: DEHRE_13360.
- 3-Oxostearoyl-[acp] => (3R)-3-Hydroxyoctadecanoyl-[acyl-carrier protein]. 3-Oxostearoyl-[acp] + NADPH + H+ <=> (3R)-3-Hydroxyoctadecanoyl-[acyl-carrier protein] + NADP+ (R07763, EC 1.1.1.100). Catalysed by 3-oxoacyl-[acyl-carrier protein] reductase: DEHRE_13365.
- (3R)-3-Hydroxyoctadecanoyl-[acyl-carrier protein] => (2E)-Octadecenoyl-[acp]. (3R)-3-Hydroxyoctadecanoyl-[acyl-carrier protein] <=> (2E)-Octadecenoyl-[acp] + H2O (R07764, EC 2.3.1.-, 4.2.1.-). Catalysed by 3-hydroxyacyl-[acyl-carrier-protein] dehydratase: DEHRE_13350.
- (2E)-Octadecenoyl-[acp] => Octadecanoyl-[acyl-carrier protein]. (2E)-Octadecenoyl-[acp] + NADH + H+ <=> Octadecanoyl-[acyl-carrier protein] + NAD+ (R07765, EC 1.3.1.9). Catalysed by enoyl-[acyl-carrier protein] reductase II: DEHRE_13375.

This pathway is Fatty acid metabolism - Dehalobacter restrictus.
KEGG pathway drs01212
Class: Pathway map

Modules complete in this genome:
- beta-Oxidation, acyl-CoA synthesis (M00086)
- Fatty acid biosynthesis, initiation (M00082)
- Fatty acid biosynthesis, elongation (M00083)
